One subsystem of AGORA2 Staphylococcus aureus M2, a genome-scale metabolic model of Staphylococcus aureus M2, version 2.01: 3 reactions and 4 genes.

1. prephenate dehydrogenase, EC 1.3.1.12
   NAD+ + Prephenate -> 3-(4-hydroxyphenyl)pyruvate + CO2 + NADH  (cytosol)
   Genes: 1233245.3.1131_15.peg
   MetaNetX MNXR4402

2. Tyrosine Transaminase, EC 2.6.1.1, 2.6.1.5, 2.6.1.57, 2.6.1.9
   2-Oxoglutarate + L-tyrosine <-> 3-(4-hydroxyphenyl)pyruvate + L-glutamate  (cytosol)
   Genes: 1233245.3.707_17.peg or 1233245.3.874_21.peg
   KEGG R00734; MetaNetX MNXR105000

3. PrephenateNADP+ oxidoreductase(decarboxylating), EC 1.3.1.13
   NADP+ + Prephenate -> 3-(4-hydroxyphenyl)pyruvate + CO2 + NADPH  (cytosol)
   Genes: C679_RS0106125
   MetaNetX MNXR4403

Subsystem: Tyrosine metabolism